One subsystem of AGORA2 Parabacteroides nov ERR1203954, a genome-scale metabolic model of Parabacteroides nov ERR1203954, version 2.01: 8 reactions and 7 genes.
Reactions are grouped by the subsystem they have in other AGORA2 strains.

1. anthranilate synthase, EC 4.1.3.27
   chorismate + L-glutamine -> anthranilate + L-glutamate + proton + Pyruvate  (cytoplasm)
   Genes: ERR1203954.contigs.RAST.CDS.518 and ERR1203954.contigs.RAST.CDS.517
   MetaNetX MNXR32743

2. anthranilate phosphoribosyltransferase, EC 2.4.2.18
   anthranilate + 5-Phospho-alpha-D-ribose 1-diphosphate -> Diphosphate + N-(5-Phospho-D-ribosyl)anthranilate  (cytoplasm)
   Genes: ERR1203954.contigs.RAST.CDS.516
   MetaNetX MNXR68365

3. phosphoribosylanthranilate isomerase, EC 5.3.1.24
   N-(5-Phospho-D-ribosyl)anthranilate <-> 1-(2-Carboxyphenylamino)-1-deoxy-D-ribulose 5-phosphate  (cytoplasm)
   Genes: ERR1203954.contigs.RAST.CDS.514
   MetaNetX MNXR4422

4. indole-3-glycerol-phosphate synthase, EC 4.1.1.48
   1-(2-Carboxyphenylamino)-1-deoxy-D-ribulose 5-phosphate + proton -> C-(3-Indolyl)-glycerol 3-phosphate + Carbon dioxide + Water  (cytoplasm)
   Genes: ERR1203954.contigs.RAST.CDS.515
   MetaNetX MNXR3091

5. tryptophan synthase (indoleglycerol phosphate), EC 4.2.1.20
   C-(3-Indolyl)-glycerol 3-phosphate + L-serine -> Glyceraldehyde 3-phosphate + Water + L-tryptophan  (cytoplasm)
   Genes: ERR1203954.contigs.RAST.CDS.519 and ERR1203954.contigs.RAST.CDS.513
   MetaNetX MNXR7565

6. (1S,2R)-1-C-(indol-3-yl)glycerol 3-phosphate, EC 4.2.1.20
   C-(3-Indolyl)-glycerol 3-phosphate <-> Glyceraldehyde 3-phosphate + Indole  (cytoplasm)
   Genes: ERR1203954.contigs.RAST.CDS.519 and ERR1203954.contigs.RAST.CDS.513
   MetaNetX MNXR9546

7. tryptophan synthase (indole), EC 4.2.1.122, 4.2.1.20
   Indole + L-serine -> Water + L-tryptophan  (cytoplasm)
   Genes: ERR1203954.contigs.RAST.CDS.519 and ERR1203954.contigs.RAST.CDS.513

8. anthranilate synthase 2, EC 4.1.3.27
   chorismate + Ammonium -> anthranilate + Water + proton + Pyruvate  (cytoplasm)
   Genes: ERR1203954.contigs.RAST.CDS.517 and ERR1203954.contigs.RAST.CDS.518
   MetaNetX MNXR81688

Genes: ERR1203954.contigs.RAST.CDS.516, ERR1203954.contigs.RAST.CDS.518, ERR1203954.contigs.RAST.CDS.517, ERR1203954.contigs.RAST.CDS.515, ERR1203954.contigs.RAST.CDS.514, ERR1203954.contigs.RAST.CDS.519, ERR1203954.contigs.RAST.CDS.513

Subsystem: Tryptophan metabolism